Penicillium flavigenum (RamanLab/Metabolic-Modelling-of-the-ISS-Microbiome): Glycolysis / Gluconeogenesis
Organism: Penicillium flavigenum
22 reactions and 36 genes.
The model file names no subsystems; reactions are grouped by the subsystem or pathway that their identifiers have in BiGG, VMH, KEGG or MetaCyc, so a group may be only a fragment of its pathway.

reaction | equation | compartment | EC | gene rule | PMID
alpha-D-Glucose 1-phosphate 1,6-phosphomutase | Glucose-1-phosphate <=> D-glucose-6-phosphate | cytosol | 5.4.2.2, 5.4.2.5 | PENFLA_c003G01170 and PENFLA_c010G07444 | -
alpha-D-glucose 6-phosphate ketol-isomerase | D-glucose-6-phosphate <=> D-fructose-6-phosphate | cytosol | 5.3.1.9 | PENFLA_c005G00133 | -
beta-D-Glucose 6-phosphate ketol-isomerase | D-fructose-6-phosphate <=> beta-D-Glucose 6-phosphate | cytosol | 5.3.1.9 | PENFLA_c005G00133 | -
alpha-D-Glucose 6-phosphate ketol-isomerase | D-glucose-6-phosphate <=> beta-D-Glucose 6-phosphate | cytosol | 5.1.3.15, 5.3.1.9 | PENFLA_c005G00133 | -
phosphoenolpyruvate carboxykinase (ATP) | ATP + Oxaloacetate => ADP + CO2 + Phosphoenolpyruvate | cytosol | 4.1.1.49 | PENFLA_c004G09929 | -
2-phospho-D-glycerate hydro-lyase (phosphoenolpyruvate-forming) | 2-Phospho-D-glycerate <=> H2O + Phosphoenolpyruvate | cytosol | 4.2.1.11 | PENFLA_c037G09768 | -
pyruvate kinase | ADP + Phosphoenolpyruvate => ATP + Pyruvate | cytosol | 2.7.1.40 | PENFLA_c003G05704 | -
glyceraldehyde-3-phosphate dehydrogenase | NAD + Phosphate + Glyceraldehyde3-phosphate <=> 1,3-Bisphospho-D-glycerate + NADH | cytosol | 1.2.1.59, 1.2.1.12 | PENFLA_c006G03513 | -
phosphoglycerate kinase | 1,3-Bisphospho-D-glycerate + ADP <=> 3-Phosphoglycerate + ATP | cytosol | 2.7.2.3 | PENFLA_c027G00969 | -
phosphoglycerate mutase | 3-Phosphoglycerate <=> 2-Phospho-D-glycerate | cytosol | 5.4.2.12, 5.4.2.1, 5.4.2.11 | PENFLA_c009G00288 | -
Ethanol:NAD+ oxidoreductase | Ethanol + NAD <=> Acetaldehyde + NADH | m0 | 1.1.1.1, 1.1.1.71 | PENFLA_c005G02486 | -
Acetaldehyde:NAD+ oxidoreductase | Acetaldehyde + H2O + NAD => Acetate + NADH | m0 | 1.2.1.3, 1.2.1.5 | PENFLA_c052G05503 and PENFLA_c036G03917 and PENFLA_c008G02583 | -
Acetate:CoA ligase (AMP-forming) | Acetate + ATP + CoA => Acetyl-CoA + AMP + PPi | m0 | 6.2.1.1 | PENFLA_c016G06315 | -
(S)-Lactate:NAD+ oxidoreductase | L-Lactate + NAD => NADH + Pyruvate | cytosol | 1.1.1.27 | PENFLA_c005G06489 | -
Ethanol:NAD+ oxidoreductase | Ethanol + NAD <=> Acetaldehyde + NADH | cytosol | 1.1.1.1, 1.1.1.71 | PENFLA_c001G04491 and PENFLA_c081G10936 and PENFLA_c008G01982 and PENFLA_c094G02744 and PENFLA_c017G03801 and PENFLA_c007G04296 and PENFLA_c004G06075 and PENFLA_c002G07531 | -
Ethanol:NADP+ oxidoreductase | Ethanol + NADP <=> Acetaldehyde + NADPH | cytosol | 1.1.1.2, 1.1.1.71 | PENFLA_c010G07268 and PENFLA_c031G03874 and PENFLA_c006G06537 and PENFLA_c063G02954 | -
Acetaldehyde:NADP+ oxidoreductase | Acetaldehyde + H2O + NADP => Acetate + NADPH | cytosol | 1.2.1.3, 1.2.1.5, 1.2.1.4 | PENFLA_c030G06152 | -
Acetate:CoA ligase (AMP-forming) | Acetate + ATP + CoA => Acetyl-CoA + AMP + PPi | cytosol | 6.2.1.1 | PENFLA_c016G06315 | -
Acetaldehyde:NAD+ oxidoreductase | Acetaldehyde + H2O + NAD => Acetate + NADH | cytosol | 1.2.1.3, 1.2.1.5 | PENFLA_c004G06219 and PENFLA_c010G05927 and PENFLA_c027G01818 and PENFLA_c017G01817 and PENFLA_c052G05503 and PENFLA_c036G03917 | -
D-glyceraldehyde-3-phosphate aldose-ketose-isomerase | Glyceraldehyde3-phosphate <=> Glycerone-phosphate | cytosol | 5.3.1.1 | PENFLA_c001G00915 | -
D-glucose 1-epimerase | D-Glucose <=> beta-D-Glucose | cytosol | 5.1.3.3 | PENFLA_c015G06883 and PENFLA_c065G02776 | -
ATP:beta-D-glucose 6-phosphotransferase | ATP + beta-D-Glucose => ADP + beta-D-Glucose 6-phosphate | cytosol | 2.7.1.1, 2.7.1.2 | PENFLA_c008G08469 | -